Vancomycin resistance - Synechococcus elongatus PCC6301
KEGG pathway syc01502
Organism: Synechococcus elongatus PCC6301 (Prokaryotes > Bacteria > Cyanobacteriota > Synechococcus)
The steps and any description are KEGG's general ones. This genome's genes are matched to them by orthology.
Class: Human Diseases > Drug resistance: antimicrobial

Genes
syc1085_c: hypothetical protein [K08641; EC 3.4.13.22]
syc1730_c: D-alanyl-D-alanine ligase [K01921; EC 6.3.2.4]
alr (syc1896_d): alanine racemase [K01775; EC 5.1.1.1]
murF (syc2253_d): UDP-N-acetylmuramoylalanyl-D-glutamyl-2 6-diaminopimelate--D-alanyl-D-alanine ligase [K01929; EC 6.3.2.10]
mraY (syc1353_d): phospho-N-acetylmuramoyl-pentapeptide-transferase [K01000; EC 2.7.8.13]
murG (syc1790_c): UDP-N-acetylglucosamine--N-acetylmuramyl-(pentapeptide) pyrophosphoryl -undecaprenol N-acetylglucosamine transferase [K02563; EC 2.4.1.227]
vanY (syc2418_c): putative carboxypeptidase [K07260; EC 3.4.17.14]
